ijo1366_netrxn_irreversible (dmccloskey/SBaaS): Exchange and demand reactions
Organism: Escherichia coli str. K-12 substr. MG1655
28 reactions.

Boundary reactions, cytoplasm, leaves the system: p-Cresol; 5'-deoxyribose; S-Adenosyl-4-methylthio-2-oxobutanoate; (2R,4S)-2-methyl-2,3,3,4-tetrahydroxytetrahydrofuran.

Boundary reactions, extracellular, leaves the system: 5-Methylthio-D-ribose; Acetate; CO2; H+; H2O; Methanol; carbon monoxide; Calcium; Cob(I)alamin; Chloride; Co2+; Cu2+; Fe2+; D-Glucose; potassium; magnesium; Mn2+; Molybdate; Ammonium; nickel; O2; Phosphate; Sulfate; Zinc.